One subsystem of AGORA2 Fusobacterium gonidiaformans ATCC 25563, a genome-scale metabolic model of Fusobacterium gonidiaformans ATCC 25563, version 2.01: 9 reactions and 8 genes.

- ATP + alpha-D-Ribose 5-phosphate <=> AMP + proton + 5-Phospho-alpha-D-ribose 1-diphosphate in the cytosol. Phosphoribosylpyrophosphate Synthetase (EC 2.7.6.1), encoded by 469615.3.peg.463.
- alpha-D-Ribose 5-phosphate <=> D-ribulose 5-phosphate(2-) in the cytosol. Ribose-5-Phosphate Isomerase (EC 5.3.1.6), encoded by 469615.3.1120_40.peg.
- D-ribulose 5-phosphate(2-) <=> D-xylulose 5-phosphate(2-) in the cytosol. Ribulose 5-Phosphate 3-Epimerase (EC 5.1.3.1), encoded by 469615.3.peg.526.
- alpha-D-Ribose 5-phosphate + D-xylulose 5-phosphate(2-) <=> Glyceraldehyde 3-phosphate + Sedoheptulose 7-phosphate in the cytosol. Transketolase (EC 2.2.1.1), encoded by 469615.3.1039_44.peg or 469615.3.1040_43.peg.
- Glyceraldehyde 3-phosphate + Sedoheptulose 7-phosphate <=> D-Erythrose 4-phosphate + D-Fructose 6-phosphate in the cytosol. Transaldolase (EC 2.2.1.2), no gene assigned.
- Sedoheptulose 1,7-bisphosphate <=> Dihydroxyacetone phosphate + D-Erythrose 4-phosphate in the cytosol. Sedoheptulose 1,7-bisphosphate D-glyceraldehyde-3-phosphate-lyase (EC 4.1.2.13), encoded by 469615.3.peg.168.
- D-Erythrose 4-phosphate + D-xylulose 5-phosphate(2-) <=> D-Fructose 6-phosphate + Glyceraldehyde 3-phosphate in the cytosol. Transketolase (EC 2.2.1.1), encoded by 469615.3.1039_44.peg or 469615.3.1040_43.peg.
- ATP + Sedoheptulose 7-phosphate => ADP + proton + Sedoheptulose 1,7-bisphosphate in the cytosol. ATPSedoheptulose 7-phosphate 1-phosphotransferase (EC 2.7.1.11), encoded by 469615.3.peg.1071.
- ATP + D-xylulose => ADP + proton + D-xylulose 5-phosphate(2-) in the cytosol. Xylulokinase (EC 2.7.1.17), encoded by 469615.3.peg.1460.

Genes: 469615.3.peg.168, 469615.3.peg.1071, 469615.3.peg.463, 469615.3.peg.526, 469615.3.1120_40.peg, 469615.3.1039_44.peg, 469615.3.1040_43.peg, 469615.3.peg.1460

Subsystem: Pentose phosphate pathway